Lactobacillus plantarum strain 5-2 (Tjmoutinho/Lactobacillus): Steroid biosynthesis
Organism: Lactiplantibacillus plantarum
4 reactions and 1 gene.
The model file names no subsystems; reactions are grouped by the subsystem or pathway that their identifiers have in BiGG, VMH, KEGG or MetaCyc, so a group may be only a fragment of its pathway.

1. rxn07312, EC 2.1.1.41
   S-Adenosyl-L-methionine + Cycloartenol <=> S-Adenosyl-homocysteine + H+ + 24-Methylenecycloartanol  (cytosol)
   Genes: 1590_._152_._peg_._1663

2. S-Adenosyl-L-methionine:zymosterol C-methyltransferase, EC 2.1.1.41
   S-Adenosyl-L-methionine + Zymosterol <=> S-Adenosyl-homocysteine + H+ + Fecosterol  (cytosol)
   Genes: 1590_._152_._peg_._1663

3. (S)-2,3-Epoxysqualene mutase (cyclizing, lanosterol-forming), EC 5.4.99.7
   Lanosterol => Squalene 2,3-oxide  (cytosol)

4. squalene,NADPH:oxygen oxidoreductase (2,3-epoxidizing), EC 1.14.13.132, 1.14.99.7
   H2O + NADP + Squalene 2,3-oxide => NADPH + O2 + H+ + Supraene  (cytosol)